Riboflavin metabolism in Akkermansia muciniphila (metagenomic species pangenome msp_0025)
Subsystem of Gut microbiome atlas model msp_0025, a genome-scale metabolic model of Akkermansia muciniphila (metagenomic species pangenome msp_0025). It holds 11 reactions.
The model file names no subsystems; reactions are grouped by the subsystem or pathway that their identifiers have in BiGG, VMH, KEGG or MetaCyc, so a group may be only a fragment of its pathway.

- 3 H2O + GTP → PPi + Formate + H+ + 2,5-Diamino-6-(5'-phosphoribosylamino)-4-pyrimidineone in the cytosol. GTP 7,8-8,9-dihydrolase (pyrophosphate-forming) (EC 3.5.4.25), no gene assigned.
- H2O + H+ + 2,5-Diamino-6-(5'-phosphoribosylamino)-4-pyrimidineone → NH3 + 5-Amino-6--5-phosphoribosylaminouracil in the cytosol. 2,5-Diamino-6-hydroxy-4-(5-phosphoribosylamino)-pyrimidine (EC 3.5.4.26), no gene assigned.
- NADPH + H+ + 5-Amino-6--5-phosphoribosylaminouracil → NADP + 5-Amino-6--5-phosphoribitylaminouracil in the cytosol. 5-amino-6-(5-phosphoribitylamino)uracil:NADP+ 1'-oxidoreductase (EC 1.1.1.193), no gene assigned.
- H2O + 5-Amino-6--5-phosphoribitylaminouracil → Phosphate + H+ + 4--1-D-Ribitylamino-5-aminouracil in the cytosol. pyrimidine phosphatase (EC 3.1.3.-), no gene assigned.
- 4--1-D-Ribitylamino-5-aminouracil + 3-4-dihydroxy-2-butanone4-phosphate ⇌ 2 H2O + Phosphate + H+ + 6-7-Dimethyl-8--1-D-ribityllumazine in the cytosol. 6,7-Dimethyl-8-(1-D-ribityl)lumazine:6,7-dimethyl-8-(1-D-ribityl) (EC 2.5.1.9), no gene assigned.
- 2 6-7-Dimethyl-8--1-D-ribityllumazine → Riboflavin + 4--1-D-Ribitylamino-5-aminouracil in the cytosol. 6,7-Dimethyl-8-(1-D-ribityl)lumazine:6,7-dimethyl-8-(1-D-ribityl) (EC 2.5.1.9), no gene assigned.
- ATP + Riboflavin → ADP + FMN in the cytosol. ATP:riboflavin 5'-phosphotransferase (EC 2.7.1.26), no gene assigned.
- AMP + FMN → H2O + FAD in the cytosol. FAD nucleotidohydrolase (EC 3.6.1.9, 3.6.1.18), no gene assigned.
- ATP + FMN → PPi + FAD in the cytosol. ATP:FMN adenylyltransferase (EC 2.7.7.2), no gene assigned.
- H2O + FMN → Phosphate + H+ + Riboflavin in the cytosol. Riboflavin-5-phosphate phosphohydrolase (acid optimum) (EC 3.1.3.2), no gene assigned.
- D-Ribulose5-phosphate → Formate + H+ + 3-4-dihydroxy-2-butanone4-phosphate in the cytosol. 3,4-Dihydroxy-2-butanone 4-phosphate synthase (EC 4.1.99.12), no gene assigned.